Phenylobacterium-zucineum (paromita98/RECONSTRUCTION-OF-GENOME-SCALE-METABOLIC-MODEL): 10-trans-heptadecenoyl-CoA degradation (reductase-dependent, yeast)
Organism: Phenylobacterium zucineum
29 reactions and 4 genes.

1. Succinyl-CoA:acetyl-CoA C-acyltransferase (rxn00598_c0), EC 2.3.1.9, 2.3.1.16
   CoA + 3-Oxoadipyl-CoA -> Acetyl-CoA + Succinyl-CoA  (cytosol)
   Genes: NC_011144_1_3651537_3652730 or NC_011144_1_438649_439815
   KEGG R00829; MetaNetX MNXR94967

2. acetyl-CoA:propanoyl-CoA 2-C-acetyltransferase (rxn00676_c0), EC 2.3.1.9, 2.3.1.16
   Acetyl-CoA + Propionyl-CoA <-> CoA + 2-Methylacetoacetyl-CoA  (cytosol)
   Genes: NC_011144_1_3651537_3652730 or NC_011144_1_438649_439815
   KEGG R00927; MetaNetX MNXR95195

3. butanoyl-CoA:acetyl-CoA C-butanoyltransferase (rxn00874_c0), EC 2.3.1.9, 2.3.1.16
   Acetyl-CoA + Butyryl-CoA <-> CoA + 3-Oxohexanoyl-CoA  (cytosol)
   Genes: NC_011144_1_3651537_3652730 or NC_011144_1_438649_439815
   KEGG R01177; MetaNetX MNXR95196

4. Octanoyl-CoA:acetyl-CoA C-acyltransferase (rxn02680_c0), EC 2.3.1.9, 2.3.1.16
   Acetyl-CoA + Octanoyl-CoA <-> CoA + 3-Oxodecanoyl-CoA  (cytosol)
   Genes: NC_011144_1_3651537_3652730 or NC_011144_1_438649_439815
   KEGG R03778; MetaNetX MNXR95198

5. myristoyl-CoA:acetylCoA C-myristoyltransferase (rxn02804_c0), EC 2.3.1.9, 2.3.1.16
   Acetyl-CoA + Myristoyl-CoA <-> CoA + 3-Oxopalmitoyl-CoA  (cytosol)
   Genes: NC_011144_1_3651537_3652730 or NC_011144_1_438649_439815
   KEGG R03991; MetaNetX MNXR95203

6. Decanoyl-CoA:acetyl-CoA C-acyltransferase (rxn03243_c0), EC 2.3.1.9, 2.3.1.16
   Acetyl-CoA + Decanoyl-CoA <-> CoA + 3-Oxododecanoyl-CoA  (cytosol)
   Genes: NC_011144_1_3651537_3652730 or NC_011144_1_438649_439815
   KEGG R04742; MetaNetX MNXR95200

7. Hexanoyl-CoA:acetyl-CoA C-acyltransferase (rxn03248_c0), EC 2.3.1.9, 2.3.1.16
   Acetyl-CoA + Hexanoyl-CoA <-> CoA + 3-Oxooctanoyl-CoA  (cytosol)
   Genes: NC_011144_1_3651537_3652730 or NC_011144_1_438649_439815
   KEGG R04747; MetaNetX MNXR109092

8. rxn03796 (rxn03796_c0), EC 2.3.1.9, 2.3.1.16
   CoA + Benzoyl acetyl-CoA <-> H+ + Acetyl-CoA + Benzoyl-CoA  (cytosol)
   Genes: NC_011144_1_3651537_3652730 or NC_011144_1_438649_439815
   KEGG R05506; MetaNetX MNXR109642

9. Acyl-CoA:acetyl-CoA C-acyltransferase (rxn05831_c0), EC 2.3.1.9, 2.3.1.16
   Acetyl-CoA + Acyl-CoA <-> CoA + 3-Oxoacyl-CoA  (cytosol)
   Genes: NC_011144_1_3651537_3652730 or NC_011144_1_438649_439815
   KEGG R00391; MetaNetX MNXR100928

10. Lauroyl-CoA:acetyl-CoA C-acyltransferase (rxn06510_c0), EC 2.3.1.9, 2.3.1.16
   Acetyl-CoA + Lauroyl-CoA <-> CoA + 3-Oxotetradecanoyl-CoA  (cytosol)
   Genes: NC_011144_1_3651537_3652730 or NC_011144_1_438649_439815
   KEGG R03858; MetaNetX MNXR95201

11. rxn07681 (rxn07681_c0), EC 2.3.1.9, 2.3.1.16
   Acetyl-CoA + OPC6-CoA <-> CoA + 3-Oxo-OPC8-CoA  (cytosol)
   Genes: NC_011144_1_3651537_3652730 or NC_011144_1_438649_439815
   KEGG R07891; MetaNetX MNXR111474

12. rxn07685 (rxn07685_c0), EC 2.3.1.9, 2.3.1.16
   Acetyl-CoA + OPC4-CoA <-> CoA + 3-Oxo-OPC6-CoA  (cytosol)
   Genes: NC_011144_1_3651537_3652730 or NC_011144_1_438649_439815
   KEGG R07895; MetaNetX MNXR111478

13. rxn07689 (rxn07689_c0), EC 2.3.1.9, 2.3.1.16
   Acetyl-CoA + (+)-7-Isojasmonic acid CoA <-> CoA + 3-Oxo-OPC4-CoA  (cytosol)
   Genes: NC_011144_1_3651537_3652730 or NC_011144_1_438649_439815
   KEGG R07899; MetaNetX MNXR111482

14. rxn07727 (rxn07727_c0), EC 2.3.1.9, 2.3.1.16
   Acetyl-CoA + (4Z,7Z,10Z,13Z,16Z,19Z)-Docosahexaenoyl-CoA <-> CoA + (6Z,9Z,12Z,15Z,18Z,21Z)-3-Oxotetracosahexa-6,9,12,15,18,21-enoyl-CoA  (cytosol)
   Genes: NC_011144_1_3651537_3652730 or NC_011144_1_438649_439815
   KEGG R07937; MetaNetX MNXR111520

15. rxn07743 (rxn07743_c0), EC 2.3.1.9, 2.3.1.16
   Acetyl-CoA + (4Z,7Z,10Z,13Z,16Z)-Docosapentaenoyl-CoA <-> CoA + (6Z,9Z,12Z,15Z,18Z)-3-Oxotetracosapenta-6,9,12,15,18-enoyl-CoA  (cytosol)
   Genes: NC_011144_1_3651537_3652730 or NC_011144_1_438649_439815
   KEGG R07953; MetaNetX MNXR111536

16. 7-methyl-3-oxo-6-octenoyl-CoA:acetyl-CoA C-acyltransferase (rxn07880_c0), EC 2.3.1.9, 2.3.1.16
   CoA + 7-Methyl-3-oxo-6-octenoyl-CoA <-> Acetyl-CoA + 5-Methylhex-4-enoyl-CoA  (cytosol)
   Genes: NC_011144_1_3651537_3652730 or NC_011144_1_438649_439815
   KEGG R08091; MetaNetX MNXR111670

17. 3-methylcrotonyl-CoA:acetyl-CoA C-acyltransferase (rxn07884_c0), EC 2.3.1.9, 2.3.1.16
   CoA + 5-Methyl-3-oxo-4-hexenoyl-CoA <-> H+ + Acetyl-CoA + Dimethylacryloyl-CoA  (cytosol)
   Genes: NC_011144_1_3651537_3652730 or NC_011144_1_438649_439815
   KEGG R08095; MetaNetX MNXR111674

18. 3-cis-Dodecenoyl-CoA delta3-cis-delta2-trans-isomerase (rxn02869_c0), EC 5.3.3.8
   (3Z)-Dodecenoyl-CoA <-> H+ + (2E)-Dodecenoyl-CoA  (cytosol)
   Genes: NC_011144_1_3649514_3651364
   KEGG R04100; MetaNetX MNXR108657

19. cis,cis-3,6-Dodecadienoyl-CoA delta3-cis-delta2-trans-isomerase (rxn03254_c0), EC 5.3.3.8
   cis,cis-3,6-Dodecadienoyl-CoA <-> trans,cis-Lauro-2,6-dienoyl-CoA  (cytosol)
   Genes: NC_011144_1_3649514_3651364
   KEGG R04756; MetaNetX MNXR109096

20. acetyl-CoA C-acyltransferase, putative / 3-ketoacyl-CoA thiolase, putative (rxn03288_c0), EC 2.3.1.9, 2.3.1.16
   CoA + 3alpha,7alpha-Dihydroxy-5beta-24-oxocholestanoyl-CoA -> Propionyl-CoA + Chenodeoxyglycocholoyl-CoA  (cytosol)
   Genes: NC_011144_1_3651537_3652730 or NC_011144_1_438649_439815

21. hexadecenoyl-coa cis-trans isomerization (rxn08706_c0), EC 5.3.3.8
   Hexadecenoyl-CoA -> H+ + (2E)-Hexadecenoyl-CoA  (cytosol)
   Genes: NC_011144_1_3649514_3651364

22. 3-ketoacyl-CoA thiolase (rxn08767_c0), EC 2.3.1.9, 2.3.1.16
   CoA + 3-Oxostearoyl-CoA -> H+ + Acetyl-CoA + Palmitoyl-CoA  (cytosol)
   Genes: NC_011144_1_3651537_3652730 or NC_011144_1_438649_439815

23. acyl-CoA oxidase (hexadecanoyl-CoA), peroxisomal (rxn09476_c0), EC 1.3.3.6
   O2 + Palmitoyl-CoA -> H2O2 + (2E)-Hexadecenoyl-CoA  (cytosol)
   Genes: NC_011144_1_287125_285953

24. Octadecenoyl-coa cis-trans isomerization (rxn09038_c0), EC 5.3.3.8
   Octadecenoyl-CoA -> (2E)-Octadecenoyl-CoA  (cytosol)
   Genes: NC_011144_1_3649514_3651364

25. tetradecenoyl-coa cis-trans isomerization (rxn09288_c0), EC 5.3.3.8
   Tetradecenoyl-CoA -> H+ + (2E)-Tetradecenoyl-CoA  (cytosol)
   Genes: NC_011144_1_3649514_3651364

26. acyl-CoA oxidase (octadecanoyl-CoA), peroxisomal (rxn09475_c0), EC 1.3.3.6
   H+ + O2 + strcoa -> H2O2 + (2E)-Octadecenoyl-CoA  (cytosol)
   Genes: NC_011144_1_287125_285953

27. acyl-CoA oxidase (rxn09477_c0), EC 1.3.3.6
   O2 + Myristoyl-CoA -> H2O2 + (2E)-Tetradecenoyl-CoA  (cytosol)
   Genes: NC_011144_1_287125_285953

28. acyl-CoA oxidase (dodecanoyl-CoA), peroxisomal (rxn09478_c0), EC 1.3.3.6
   O2 + Lauroyl-CoA -> H2O2 + (2E)-Dodecenoyl-CoA  (cytosol)
   Genes: NC_011144_1_287125_285953

29. acyl-CoA oxidase (decanoyl-CoA), peroxisomal (rxn09479_c0), EC 1.3.3.6
   O2 + Decanoyl-CoA -> H2O2 + (2E)-Decenoyl-CoA  (cytosol)
   Genes: NC_011144_1_287125_285953